# Two-component system - Corynebacterium diphtheriae HC02
KEGG pathway cde02020
Organism: Corynebacterium diphtheriae HC02 (Prokaryotes > Bacteria > Actinomycetota > Corynebacterium)
Projected from a reference pathway through KEGG orthologs, so not all of it need apply to this organism.
Class: Environmental Information Processing > Signal transduction

Interactions and regulation (reference wiring, genes placed by orthology):
  Key: -> activation, -| inhibition, => induced expression, =| repressed expression, --- binding, -+- dissociation, ..> indirect effect, -/- lost interaction, ... state change.
  Orthophosphate is linked to CDHC02_0340 [senX3] (relation type not given)
  CDHC02_0340 [senX3] -> CDHC02_0341 [regX3] (phosphorylation)
  CDHC02_0341 [regX3] => CDHC02_0340 [senX3]
  mprB -> mprA (phosphorylation)
  mprA => CDHC02_0769 [pepD]
  mtrB -> mtrA (phosphorylation)
  mtrA => dnaA
  glnD -> glnK

Genes:
  CDHC02_0340: two-component system sensor histidine kinase [K07768; EC 2.7.13.3]
  CDHC02_0341: two-component system response regulator [K07776]
  ctaA (CDHC02_1206): cytochrome aa3 controlling protein [K02259; EC 1.17.99.9]
  mprB (CDHC02_0768): two-component system sensor histidine kinase [K07653; EC 2.7.13.3]
  mprA (CDHC02_0767): two-component system response regulator MprA [K07669]
  CDHC02_0769: putative serine protease [K08372; EC 3.4.21.-]
  mtrB (CDHC02_0639): two-component system sensor histidine kinase [K07654; EC 2.7.13.3]
  mtrA (CDHC02_0638): two-component system response regulator [K07670]
  dnaA (CDHC02_0001): chromosomal replication initiation protein [K02313]
  CDHC02_0096: ABC transporter ATP-binding protein [K20490]
  CDHC02_0095: putative membrane protein [K20491]
  CDHC02_0758: putative citrate lyase [K01644; EC 4.1.3.34]
  dcuB (CDHC02_1108): anaerobic C4-dicarboxylate transporter [K07792]
  narG (CDHC02_0448): nitrate reductase alpha subunit [K00370; EC 1.7.5.1, 1.7.99.-]
  narH (CDHC02_0447): nitrate reductase beta subunit [K00371; EC 1.7.5.1, 1.7.99.-]
  narI (CDHC02_0445): Nitrate reductase gamma subunit [K00374; EC 1.7.5.1, 1.7.99.-]
  CDHC02_0446: Nitrate reductase delta subunit [K00373]
  uhpT (CDHC02_2128): sugar phosphate antiporter [K07784]
  CDHC02_0275: hypothetical protein [K02283; EC 7.4.2.8]
  CDHC02_0276: putative membrane protein [K12510]
  glnD (CDHC02_1421): PII uridylyl-transferase [K00990; EC 2.7.7.59]
  glnK (CDHC02_1422): nitrogen regulatory protein PII [K04751]
  glnA1 (CDHC02_1528): glutamine synthetase I [K01915; EC 6.3.1.2]
  glnA2 (CDHC02_1541): glutamine synthetase II [K01915; EC 6.3.1.2]
  CDHC02_0617: hydrogenase small subunit [K06282; EC 1.12.99.6]
  CDHC02_0618: putative uptake hydrogenase large subunit [K06281; EC 1.12.99.6]
  glxR (CDHC02_0265): CRP/Fnr-family transcriptional regulator [K10914]
  CDHC02_1803: putative cytochrome ubiquinol oxidase subunit [K00425; EC 7.1.1.7]
  CDHC02_1804: putative cytochrome ubiquinol oxidase subunit [K00426; EC 7.1.1.7]
